Exchange in Bacteroides thetaiotaomicron VPI-5482 (part 2 of 3)
Subsystem of modelJoint_HS_ALL_c400 (opencobra/cobratoolbox), a genome-scale metabolic model of Bacteroides thetaiotaomicron VPI-5482. It holds 871 reactions and 877 genes.

288. methionine adenosyltransferase
   LPh2o + LPatp + LPmet-L → LPpi + LPppi + LPamet  (cytosol)
   Genes: lp_1301

289. homocysteine S methyltransferase
   LPamet + LPhcys-L → LPh + LPahcys + LPmet-L  (cytosol)
   Genes: lp_1298

290. Methionyl tRNA synthetase
   LPatp + LPmet-L + LPtrnamet → LPh + LPamp + LPppi + LPmettrna  (cytosol)
   Genes: lp_0454

291. myo inositol 1 phosphatase
   LPh2o + LPmi1p-D → LPpi + LPinost  (cytosol)
   Genes: lp_2147

292. 3 5 cyclic nucleotide phosphodiesterase
   LPh2o + LPcamp → LPh + LPamp  (cytosol)
   Genes: lp_3251

293. 3 5 cyclic nucleotide phosphodiesterase
   LPh2o + LP35cdamp → LPh + LPdamp  (cytosol)
   Genes: lp_3251

294. 3 5 cyclic nucleotide phosphodiesterase
   LPh2o + LP35cimp → LPh + LPimp  (cytosol)
   Genes: lp_3251

295. 3 5 cyclic nucleotide phosphodiesterase
   LPh2o + LP35cgmp → LPh + LPgmp  (cytosol)
   Genes: lp_3251

296. 3 5 cyclic nucleotide phosphodiesterase
   LPh2o + LP35ccmp → LPh + LPcmp  (cytosol)
   Genes: lp_3251

297. 6 phosphogluconolactonase
   LPh2o + LP6pgl → LPh + LP6pgc  (cytosol)
   Genes: lp_2219

298. Phosphatidylglycerol phosphate phosphatase LPL specific
   LPh2o + 0.01 LPpgp_LPL → LPpi + 0.01 LPpg_LPL  (cytosol)

299. lysylphosphatidyl glycerol synthetase
   0.01 LPpg_LPL + LPlystrna → 0.01 LPlyspg_LPL + LPtrnalys  (cytosol)
   Genes: lp_0690

300. Lipoteichoic acid synthase LPL specific
   0.25 LPpg_LPL + 0.01 LPdgdag_LPL → 0.25 LPdag_LPL + 0.01 LPLTA_LPL  (cytosol)

301. Glucose lipoteichoic acid ligase
   25 LPudpg + 0.01 LPLTA_LPL → 25 LPh + 25 LPudp + 0.01 LPLTAglc_LPL  (cytosol)
   Genes: lp_2498 or lp_2843 or lp_2844 or lp_1312 or lp_1311 or lp_1299

302. 1 2 diacylglycerol 3 glucosyltransferase LPL specific
   2 LPudpg + 0.01 LPdag_LPL → 2 LPh + 2 LPudp + 0.01 LPdgdag_LPL  (cytosol)
   Genes: lp_1275 and lp_1276

303. Diacylglycerol kinase LPL specific
   LPatp + 0.01 LPdag_LPL → LPh + LPadp + 0.01 LPpa_LPL  (cytosol)
   Genes: lp_1968

304. phosphoribosyl ATP pyrophosphatase
   LPh2o + LPprbatp → LPh + LPppi + LPprbamp  (cytosol)
   Genes: lp_2552

305. phosphoserine phosphatase L serine
   LPh2o + LPpser-L → LPpi + LPser-L  (cytosol)

306. Raffinose galactohydrolase
   LPh2o + LPraffin → LPgal + LPsucr  (cytosol)
   Genes: lp_3485

307. sorbitol 6 phosphatase
   LPh2o + LPsbt6p → LPpi + LPsbt-D  (cytosol)

308. succinyl diaminopimelate desuccinylase
   LPh2o + LPsl26da → LP26dap-LL + LPsucc  (cytosol)
   Genes: lp_2855 or lp_1923

309. tetrahydropicolinate succinylase
   LPh2o + LPthdp + LPsuccoa → LPcoa + LPsl2a6o  (cytosol)
   Genes: lp_2264

310. trehalose 6 phosphate hydrolase
   LPh2o + LPtre6p → LPg6p + LPglc-D  (cytosol)
   Genes: lp_0263

311. yUMP synthetase
   LPr5p + LPura ⇌ LPh2o + LPpsd5p  (cytosol)
   Genes: lp_1781 or lp_2653 or lp_1076 or lp_1888 or lp_0963 or lp_1319 or lp_2032 or lp_2221

312. Tryptophanyl tRNA synthetase
   LPatp + LPtrnatrp + LPtrp-L → LPh + LPamp + LPppi + LPtrptrna  (cytosol)
   Genes: lp_0434

313. O acetylhomoserine lysase L cysteine
   LPcys-L + LPachms → LPh + LPac + LPcysth-L  (cytosol)
   Genes: lp_2634

314. L lactate oxidase
   LPo2 + LPlac-L → LPpyr + LPh2o2  (cytosol)
   Genes: lp_3586

315. Aspartyl tRNA synthetase
   LPatp + LPasp-L + LPtrnaasp → LPh + LPamp + LPppi + LPasptrna  (cytosol)
   Genes: lp_1980

316. N acetylglucosaminyldiphospho undecaprenol N acetyl beta D mannosaminyltransferase
   LPunaga + LPuacmam → LPh + LPunagama + LPudp  (cytosol)
   Genes: lp_0564

317. UDP N acetylglucosamine 2 epimerase
   LPuacgam ⇌ LPuacmam  (cytosol)
   Genes: lp_1173

318. Prolyl tRNA synthetase
   LPatp + LPpro-L + LPtrnapro → LPh + LPamp + LPppi + LPprotrna  (cytosol)
   Genes: lp_2048

319. D Alanine ribitol teichoic acid ligase
   25 LPatp + 25 LPala-D + LPRTA → 25 LPadp + 25 LPpi + LPRTAala  (cytosol)
   Genes: (lp_2019 and lp_2018 and lp_2017 and lp_2016) or (lp_2019 and lp_2018 and lp_1406 and lp_2016)

320. D lactate oxidase
   LPo2 + LPlac-D → LPpyr + LPh2o2  (cytosol)
   Genes: lp_0291

321. 2 nitropropane dioxygenase
   LPo2 + 2 LPn2ppn → 2 LPh + 2 LPno2 + 2 LPacetone  (cytosol)
   Genes: lp_0912

322. adenine phosphoribosyltransferase
   LPade + LPprpp → LPamp + LPppi  (cytosol)
   Genes: lp_2086

323. ATP phosphoribosyltransferase
   LPatp + LPprpp → LPppi + LPprbatp  (cytosol)
   Genes: lp_2560

324. guanine phosphoribosyltransferase
   LPprpp + LPgua → LPppi + LPgmp  (cytosol)
   Genes: lp_0546

325. uracil phosphoribosyltransferase
   LPprpp + LPura → LPump + LPppi  (cytosol)
   Genes: lp_2374

326. xanthine phosphoribosyltransferase
   LPprpp + LPxan → LPppi + LPxmp  (cytosol)
   Genes: lp_1139

327. Glucose ribitol teichoic acid ligase
   25 LPudpg + LPRTA → 25 LPh + 25 LPudp + LPRTAglc  (cytosol)
   Genes: lp_1372 or lp_2747 or lp_2989

328. pseudouridylate synthase
   LPr5p + LPura → LPh2o + LPpsd5p  (cytosol)
   Genes: lp_1781 or lp_2653 or lp_1076 or lp_1888 or lp_0963 or lp_1319 or lp_2032 or lp_2221

329. N acetyl D mannosamine kinase
   LPatp + LPacmana → LPh + LPadp + LPacmanap  (cytosol)
   Genes: lp_3567

330. 4 cytidine 5 diphospho 2 C methyl D erythritol kinase
   LPatp + LP4c2me → LPh + LPadp + LP2p4c2me  (cytosol)
   Genes: lp_0460

331. cytidine kinase ATP
   LPatp + LPcytd → LPh + LPadp + LPcmp  (cytosol)
   Genes: lp_1562

332. deoxyadenosine kinase
   LPatp + LPdad-2 → LPh + LPadp + LPdamp  (cytosol)
   Genes: lp_1329 or lp_1011

333. 2 dehydro 3 deoxygluconokinase
   LPatp + LP2ddglcn → LPh + LPadp + LP2ddg6p  (cytosol)
   Genes: lp_0253

334. deoxyguanosine kinase
   LPatp + LPdgsn → LPh + LPadp + LPdgmp  (cytosol)
   Genes: lp_1011 or lp_1329

335. deoxyinosine kinase
   LPatp + LPdin → LPadp + LPdimp  (cytosol)
   Genes: lp_1011 or lp_1329

336. dephospho CoA kinase
   LPatp + LPdpcoa → LPh + LPcoa + LPadp  (cytosol)
   Genes: lp_1510

337. Deoxyribokinase
   LPatp + LPdrib → LPh + LPadp + LP2dr5p  (cytosol)
   Genes: lp_0500 or lp_2251 or lp_3660

338. 5 formyltetrahydrofolate cyclo ligase
   LPatp + LP5fothf → LPadp + LPpi + LPmethf  (cytosol)
   Genes: lp_1570

339. Glycyl tRNA synthetase
   LPatp + LPgly + LPtrnagly → LPh + LPamp + LPppi + LPglytrna  (cytosol)
   Genes: lp_1964 and lp_1965

340. gluconokinase
   LPatp + LPglcn-D → LPh + LPadp + LP6pgc  (cytosol)
   Genes: lp_1250

341. glutathione synthase
   LPatp + LPgly + LPglucys → LPh + LPadp + LPpi + LPgthrd  (cytosol)
   Genes: lp_2336

342. GTP diphosphokinase
   LPatp + LPgtp → LPh + LPamp + LPgdptp  (cytosol)
   Genes: lp_0293 or lp_2223 or lp_1987

343. homoserine kinase
   LPatp + LPhom-L → LPh + LPadp + LPphom  (cytosol)
   Genes: lp_0572

344. Isoleucyl tRNA synthetase
   LPatp + LPile-L + LPtrnaile → LPh + LPamp + LPppi + LPiletrna  (cytosol)
   Genes: lp_2187

345. Leucyl tRNA synthetase
   LPatp + LPleu-L + LPtrnaleu → LPh + LPamp + LPppi + LPleutrna  (cytosol)
   Genes: lp_1316

346. Phenylalanyl tRNA synthetase
   LPatp + LPphe-L + LPtrnaphe → LPh + LPamp + LPppi + LPphetrna  (cytosol)
   Genes: lp_1558 and lp_1559

347. phosphoglycerate mutase
   LP3pg ⇌ LP2pg  (cytosol)
   Genes: lp_0205 or lp_0900 or lp_0901 or lp_1785 or lp_2170 or lp_2785 or lp_2868 or lp_3170 or lp_0597

348. 4 carboxymuconolactone decarboxylase
   LP2c25dho → LPh + LPco2 + LP5odhf2a  (cytosol)
   Genes: lp_2852

349. cytidine kinase GTP
   LPgtp + LPcytd → LPh + LPgdp + LPcmp  (cytosol)
   Genes: lp_1562

350. cytidine kinase ITP
   LPcytd + LPitp → LPh + LPcmp + LPidp  (cytosol)
   Genes: lp_1562

351. isopentenyl diphosphate D isomerase
   LPipdp ⇌ LPdmpp  (cytosol)
   Genes: lp_1732

352. ammonia transport via diffusion
   LPnh3 [extracellular space] ⇌ LPnh3 [cytosol]
   Genes: lp_0349

353. phosphomannomutase
   LPman1p ⇌ LPman6p  (cytosol)
   Genes: lp_0764

354. precursor Z synthase
   LPgtp → LPppi + LPPreZ  (cytosol)
   Genes: lp_1480 and lp_1492 and lp_1495

355. L ribulose phosphate 4 epimerase
   LPru5p-L ⇌ LPxu5p-D  (cytosol)
   Genes: lp_3555

356. ribulose 5 phosphate 3 epimerase
   LPru5p-D ⇌ LPxu5p-D  (cytosol)
   Genes: lp_1621

357. S ribosylhomocysteine cleavage enzyme
   LPrhcys → LPhcys-L + LPdhptd  (cytosol)

358. methionine synthase
   LPhcys-L + LP5mthf → LPh + LPthf + LPmet-L  (cytosol)
   Genes: lp_1374

359. 5 methyltetrahydropteroyltriglutamate homocysteine S methyltransferase
   LPhcys-L + LP5mthglu → LPmet-L + LPthglu  (cytosol)
   Genes: lp_1375

360. D serine deaminase
   LPser-D → LPpyr + LPnh4  (cytosol)
   Genes: lp_2776

361. thymidine kinase GTPThymidine
   LPgtp + LPthymd → LPh + LPgdp + LPdtmp  (cytosol)
   Genes: lp_2379

362. thymidylate synthase
   LPdump + LPmlthf → LPdhf + LPdtmp  (cytosol)
   Genes: lp_1870

363. Undecaprenyl diphosphate synthase
   8 LPipdp + LPfrdp → 8 LPppi + LPudcpdp  (cytosol)
   Genes: lp_1066 and lp_1134 and lp_2051

364. uridine kinase GTPUridine
   LPgtp + LPuri → LPh + LPump + LPgdp  (cytosol)
   Genes: lp_1562

365. uridine kinase ITPUridine
   LPitp + LPuri → LPh + LPump + LPidp  (cytosol)
   Genes: lp_1562

366. Bile acid transport in via sodium symport
   STbilea [extracellular space] + STna1 [extracellular space] → STbilea [cytosol] + STna1 [cytosol]
   Genes: stu1330

367. CO2 transport out via diffusion
   STco2 [extracellular space] ⇌ STco2 [cytosol]

368. phosphoribosylaminoimidazole carboxylase
   STco2 + STair → STh + ST5aizc  (cytosol)
   Genes: stu0041 and stu0042

369. phosphoribosylaminoimidazolesuccinocarboxamide synthase
   STatp + STasp-L + ST5aizc ⇌ STh + STadp + STpi + ST25aics  (cytosol)
   Genes: stu0030

370. adenylosuccinate lyase
   ST25aics → STfum + STaicar  (cytosol)
   Genes: stu0045

371. adenylosuccinate lyase
   ST25aics ⇌ STfum + STaicar  (cytosol)
   Genes: stu0045

372. phosphoribosylaminoimidazolecarboxamide formyltransferase
   STaicar + ST10fthf ⇌ STfprica + STthf  (cytosol)
   Genes: stu0035

373. IMP cyclohydrolase
   STh2o + STimp ⇌ STfprica  (cytosol)
   Genes: stu0035

374. dihydrofolate reductase
   STh + STnadph + STdhf ⇌ STnadp + STthf  (cytosol)
   Genes: stu0579

375. N acetyl g glutamyl phosphate reductase
   STpi + STacg5sa + STnadp ⇌ STh + STacg5p + STnadph  (cytosol)
   Genes: stu0464

376. L 2 hydroxyisocaproate dehydrogenase
   ST4mop + STh + STnadh ⇌ ST2hxic-L + STnad  (cytosol)
   Genes: stu0644

377. alcohol dehydrogenase glycerol
   STh + STnadh + STglyald ⇌ STnad + STglyc  (cytosol)
   Genes: stu0880 or stu0881 or stu0882 or stu0936

378. Cardiolipin Synthase lactis specific
   0.02 STpg_LLA ⇌ STglyc + 0.01 STclpn_LLA  (cytosol)
   Genes: stu1305

379. biomass equation STU specific
   0.0018 STnad + 0.00018 STcoa + 18.15 STatp + 18.15 STh2o + 1e-05 STthf + 0.000107 STpg_LLA + 0.000241 STclpn_LLA + 0.24804 STCPS_LLA + 0.000172 STd12dg_LLA + 3.2e-05 STDNA_STU + 1e-05 STfad + 0.000148 STLTAAlaGal_LLA + 2.4e-05 STlyspg_LLA + 0.12447 STPG + 1.8e-05 STudcpdp + 0.002332 STPROT_STR + 0.002674 STRNA_LLA + 1e-05 STthmpp + 2.3e-05 STm12dg_LLA → 18.15 STh + 18.15 STadp + 18.15 STpi  (cytosol)

380. acetate kinase
   STatp + STac ⇌ STadp + STactp  (cytosol)
   Genes: stu1857

381. phosphotransacetylase
   STaccoa + STpi ⇌ STcoa + STactp  (cytosol)
   Genes: stu1455

382. acyl carrier protein synthase
   STcoa + STapoACP → STh + STacp + STpap  (cytosol)
   Genes: stu0384 and stu1727

383. Malonyl CoAacyl carrier protein S malonyltransferase
   STmalcoa + STacp → STcoa + STmalacp  (cytosol)
   Genes: stu0386

384. apolipoprotein N acyl transferase
   STaccoa + STh2o + STthdp ⇌ STcoa + STacamoxm  (cytosol)
   Genes: stu1839

385. acetyldiaminopimelate transaminase
   STh + STakg + STal26da ⇌ STglu-L + STacamoxm  (cytosol)

386. acetylornithine transaminase
   STacorn + STakg ⇌ STacg5sa + STglu-L  (cytosol)
   Genes: stu0467

387. L alanine transaminase
   STakg + STala-L ⇌ STpyr + STglu-L  (cytosol)

388. aspartate transaminase
   STakg + ST4hglu ⇌ STglu-L + ST4h2oxg  (cytosol)
   Genes: stu0817

389. aspartate transaminase
   STh + STakg + STcys-L ⇌ STglu-L + STmercppyr  (cytosol)
   Genes: stu0817

390. dihydrofolate synthase
   STatp + STglu-L + STdhpt → STh + STadp + STpi + STdhf  (cytosol)
   Genes: stu0409 or stu1546

391. adenylate kinase
   STatp + STamp ⇌ 2 STadp  (cytosol)
   Genes: stu1913

392. adenylate kinase Inorganic triphosphate
   STamp + STpppi ⇌ STadp + STppi  (cytosol)
   Genes: stu1913

393. D alanine D alanine ligase reversible
   STatp + 2 STala-D ⇌ STh + STadp + STpi + STalaala  (cytosol)
   Genes: stu1583

394. aspartate kinase
   STatp + STasp-L ⇌ STadp + ST4pasp  (cytosol)
   Genes: stu0378

395. aspartate semialdehyde dehydrogenase
   STpi + STnadp + STaspsa ⇌ STh + STnadph + ST4pasp  (cytosol)
   Genes: stu1298

396. 2 aceto 2 hydroxybutanoate synthase
   STh + STpyr + ST2obut → ST2ahbut + STco2  (cytosol)
   Genes: stu0923 or (stu1873 and stu1872)

397. ketol acid reductoisomerase 2 Acetolactate
   STh + ST2ahbut + STnadph ⇌ STnadp + ST23dhmp  (cytosol)
   Genes: stu1871

398. Dihydroxy acid dehydratase 2 3 dihydroxy 3 methylpentanoate
   ST23dhmp → STh2o + ST3mop  (cytosol)
   Genes: stu1874 or stu1604

399. isoleucine transaminase
   STakg + STile-L ⇌ STglu-L + ST3mop  (cytosol)
   Genes: stu0590

400. glutamine synthetase
   STatp + STglu-L + STnh4 → STh + STadp + STpi + STgln-L  (cytosol)
   Genes: stu1776

401. ATP synthase three protons for one ATP
   STadp [cytosol] + STpi [cytosol] + 3 STh [extracellular space] ⇌ 2 STh [cytosol] + STatp [cytosol] + STh2o [cytosol]
   Genes: stu0478 and stu0479 and stu0480 and stu0481 and stu0482 and stu0483 and stu0484 and stu0485

402. acetyl CoA carboxylase
   STaccoa + STatp + SThco3 → STh + STadp + STmalcoa + STpi  (cytosol)
   Genes: stu0393 and stu0389 and stu0391 and stu0392

403. cytidylate kinase CMP
   STatp + STcmp ⇌ STadp + STcdp  (cytosol)
   Genes: stu1135

404. cytidylate kinase dCMP
   STatp + STdcmp ⇌ STadp + STdcdp  (cytosol)
   Genes: stu1135

405. dTMP kinase
   STatp + STdtmp ⇌ STadp + STdtdp  (cytosol)
   Genes: stu0489

406. guanylate kinase GMPATP
   STatp + STgmp ⇌ STadp + STgdp  (cytosol)
   Genes: stu1431

407. glutamyl tRNA Gln L glutamine amido ligase ADP forming
   STatp + STh2o + STgln-L + STglutrna ⇌ STh + STadp + STpi + STglu-L + STglntrna  (cytosol)
   Genes: stu1626 and stu1625 and stu1627

408. nucleoside diphosphate kinase ATPGDP
   STatp + STgdp ⇌ STadp + STgtp  (cytosol)
   Genes: stu0906

409. nucleoside diphosphate kinase ATPUDP
   STatp + STudp ⇌ STadp + STutp  (cytosol)
   Genes: stu0906

410. nucleoside diphosphate kinase ATPCDP
   STatp + STcdp ⇌ STadp + STctp  (cytosol)
   Genes: stu0906

411. nucleoside diphosphate kinase ATPdTDP
   STatp + STdtdp ⇌ STadp + STdttp  (cytosol)
   Genes: stu0906

412. nucleoside diphosphate kinase ATPdGDP
   STatp + STdgdp ⇌ STadp + STdgtp  (cytosol)
   Genes: stu0906

413. nucleoside diphosphate kinase ATPdUDP
   STatp + STdudp ⇌ STadp + STdutp  (cytosol)
   Genes: stu0906

414. nucleoside diphosphate kinase ATPdCDP
   STatp + STdcdp ⇌ STadp + STdctp  (cytosol)
   Genes: stu0906

415. nucleoside diphosphate kinase ATPdADP
   STatp + STdadp ⇌ STadp + STdatp  (cytosol)
   Genes: stu0906

416. nucleoside diphophate kinase ATPIDP
   STatp + STidp ⇌ STadp + STitp  (cytosol)
   Genes: stu0906

417. phosphoglycerate kinase
   STadp + ST13dpg ⇌ STatp + ST3pg  (cytosol)
   Genes: stu1782

418. phosphoglycerate dehydrogenase
   STnad + ST3pg → STh + STnadh + ST3php  (cytosol)
   Genes: stu1527

419. phosphoserine transaminase
   STglu-L + ST3php → STakg + STpser-L  (cytosol)
   Genes: stu1529

420. glutamate dehydrogenase NADP
   STglu-L + STh2o + STnadp ⇌ STh + STakg + STnh4 + STnadph  (cytosol)
   Genes: stu0430

421. isocitrate dehydrogenase NAD
   STnad + STicit ⇌ STnadh + STco2 + STakg  (cytosol)
   Genes: stu1266

422. leucine transaminase
   STakg + STleu-L ⇌ ST4mop + STglu-L  (cytosol)
   Genes: stu0590

423. glutamate 5 kinase
   STatp + STglu-L → STadp + STglu5p  (cytosol)
   Genes: stu1711

424. pyruvate kinase
   STh + STadp + STpep → STatp + STpyr  (cytosol)
   Genes: stu1196

425. acetylglutamate kinase
   STatp + STacglu → STadp + STacg5p  (cytosol)
   Genes: stu0466

426. ribonucleoside diphosphate reductase ADP
   STadp + STtrdrd → STh2o + STtrdox + STdadp  (cytosol)
   Genes: stu1270 and stu1271

427. guanylate kinase GMPdATP
   STdatp + STgmp ⇌ STgdp + STdadp  (cytosol)
   Genes: stu1431

428. ribonucleoside diphosphate reductase GDP
   STgdp + STtrdrd → STh2o + STtrdox + STdgdp  (cytosol)
   Genes: stu1270 and stu1271

429. Adenosine deaminase
   STh + STh2o + STadn → STins + STnh4  (cytosol)
   Genes: stu0750

430. purine nucleoside phosphorylase Inosine
   STpi + STins ⇌ SThxan + STr1p  (cytosol)
   Genes: stu0941 or stu1113 or stu1117

431. hypoxanthine phosphoribosyltransferase Hypoxanthine
   STprpp + SThxan → STppi + STimp  (cytosol)
   Genes: stu0011

432. adenylosuccinate synthetase
   STasp-L + STgtp + STimp → 2 STh + STpi + STdcamp + STgdp  (cytosol)
   Genes: stu1940

433. adenylosuccinate lyase
   STdcamp → STamp + STfum  (cytosol)
   Genes: stu0045

434. adenylsuccinate lyase
   STdcamp ⇌ STamp + STfum  (cytosol)
   Genes: stu0045

435. 5 nucleotidase AMP
   STh2o + STamp → STpi + STadn  (cytosol)
   Genes: stu0979

436. purine nucleoside phosphorylase Adenosine
   STpi + STadn ⇌ STade + STr1p  (cytosol)
   Genes: stu0941 or stu1113 or stu1117

437. adenine phosphoribosyltransferase
   STade + STprpp → STamp + STppi  (cytosol)
   Genes: stu1223

438. phosphoribosylpyrophosphate synthetase
   STatp + STr5p ⇌ STh + STamp + STprpp  (cytosol)
   Genes: stu0023 or stu1460

439. acetolactate synthase Also catalyzes ACHBS
   STh + 2 STpyr → STco2 + STalac-S  (cytosol)
   Genes: stu0923 or (stu1873 and stu1872)

440. ketol acid reductoisomerase 2 3 dihydroxy 3 methylbutanoate
   STnadp + ST23dhmb ⇌ STh + STalac-S + STnadph  (cytosol)
   Genes: stu1871

441. acetyl diaminopimelate deacetylase
   STh + STh2o + STal26da → STac + ST26dap-LL  (cytosol)
   Genes: stu1838

442. diaminopimelate epimerase
   ST26dap-LL ⇌ ST26dap-M  (cytosol)

443. diaminopimelate decarboxylase
   STh + ST26dap-M → STco2 + STlys-L  (cytosol)
   Genes: stu0252

444. carbonate dehydratase HCO3 equilibration reaction
   STco2 + STh2o ⇌ STh + SThco3  (cytosol)
   Genes: stu1658

445. alcohol dehydrogenase ethanol NAD
   STnad + STetoh ⇌ STh + STnadh + STacald  (cytosol)
   Genes: stu0880 or stu0881 or stu0882 or stu0936

446. Butyryl acyl carrier proteinmalonyl CoA C acyltransferase
   STh + STnadh + ST2beacp → STnad + STbutacp  (cytosol)

447. Butyryl acyl carrier proteinmalonyl acyl carrier proteinC acyltransferase decarboxylating
   STh + STbutacp + STmalacp → STco2 + STacp + ST3oxhacp  (cytosol)
   Genes: stu0388

448. 3R 3 Hydroxyhexanoyl acyl carrier proteinNADP oxidoreductase
   STh + STnadph + ST3oxhacp → STnadp + ST3hhacp  (cytosol)
   Genes: stu0387

449. 3R 3 Hydroxybutanoyl acyl carrier protein hydro lyase
   ST3hhacp → STh2o + ST2theacp  (cytosol)
   Genes: stu0390

450. Hexanoyl acyl carrier proteinmalonyl CoA C acyltransferase
   STh + STnadh + ST2theacp → STnad + SThexacp  (cytosol)

451. Hexanoyl acyl carrier proteinmalonyl acyl carrier protein C acyltransferase
   STh + SThexacp + STmalacp → STco2 + STacp + ST3oxocacp  (cytosol)
   Genes: stu0388

452. 3R 3 Hydroxyoctanoyl acyl carrier proteinNADP oxidoreductase
   STh + STnadph + ST3oxocacp → STnadp + ST3hocacp  (cytosol)
   Genes: stu0387

453. 3R 3 Hydroxybutanoyl acyl carrier protein hydro lyase
   ST3hocacp → STh2o + ST2toceacp  (cytosol)
   Genes: stu0390

454. Octanoyl acyl carrier proteinmalonyl CoA C acyltransferase
   STh + STnadh + ST2toceacp → STnad + SToctacp  (cytosol)

455. dihydoorotic acid dehydrogenase NAD
   STnad + STdhor-S ⇌ STh + STnadh + STorot  (cytosol)

456. coproporphyrinogen oxidase
   2 STh + STo2 + STcpppg3 → 2 STco2 + 2 STh2o + STpppg9  (cytosol)
   Genes: stu1236

457. phosphoenolpyruvate carboxylase
   STpep + STco2 + STh2o → STh + STpi + SToaa  (cytosol)
   Genes: stu0718

458. CPS synthase complex LLA specific
   4 STh2o + STdtdp6dm + 2 STudpg + STudpgal ⇌ 5 STh + STump + STCPS_LLA + STdtdp + 2 STudp  (cytosol)

459. Cytosine deaminase
   STh + STh2o + STcsn → STnh4 + STura  (cytosol)
   Genes: stu1844

460. asparagine synthetase
   STatp + STnh4 + STasp-L → STh + STamp + STppi + STasn-L  (cytosol)
   Genes: stu0377

461. L asparaginase
   STh2o + STasn-L → STnh4 + STasp-L  (cytosol)
   Genes: stu1724

462. argininosuccinate synthase
   STatp + STasp-L + STcitr-L → STh + STamp + STppi + STargsuc  (cytosol)
   Genes: stu1813

463. argininosuccinate lyase
   STargsuc ⇌ STfum + STarg-L  (cytosol)
   Genes: stu1812

464. Arginyl tRNA synthetase
   STatp + STarg-L + STtrnaarg → STh + STamp + STppi + STargtrna  (cytosol)
   Genes: stu0047

465. protein synthesis for thermophilus CNRZ1066
   0.306 STatp + 2.306 STh2o + 2 STgtp + 0.082 STalatrna + 0.023 STargtrna + 0.08 STasntrna + 0.054 STasptrna + 0.006 STcystrna + 0.025 STglutrna + 0.093 STglntrna + 0.054 STglytrna + 0.017 SThistrna + 0.036 STiletrna + 0.072 STleutrna + 0.051 STlystrna + 0.015 STmettrna + 0.031 STphetrna + 0.128 STprotrna + 0.058 STsertrna + 0.044 STthrtrna + 0.047 STtrptrna + 0.032 STtyrtrna + 0.052 STvaltrna → 2.306 STh + 0.306 STadp + 2.306 STpi + 2 STgdp + 0.082 STtrnaala + 0.023 STtrnaarg + 0.08 STtrnaasn + 0.054 STtrnaasp + 0.006 STtrnacys + 0.118 STtrnaglu + 0.054 STtrnagly + 0.017 STtrnahis + 0.036 STtrnaile + 0.072 STtrnaleu + 0.051 STtrnalys + 0.015 STtrnamet + 0.031 STtrnaphe + 0.128 STtrnapro + 0.001 STPROT_STR + 0.058 STtrnaser + 0.044 STtrnathr + 0.047 STtrnatrp + 0.032 STtrnatyr + 0.052 STtrnaval  (cytosol)

466. TetrahydrofolateL glutamate gamma ligase ADP forming
   STatp + STglu-L + STthf ⇌ STh + STadp + STpi + STthfglu  (cytosol)
   Genes: stu0409 or stu1546

467. cytidine deaminase
   STh + STh2o + STcytd → STnh4 + STuri  (cytosol)
   Genes: stu0807

468. NAD synthase nh4
   STatp + STnh4 + STdnad → STh + STnad + STamp + STppi  (cytosol)
   Genes: stu0227

469. Deoxyadenosine deaminase
   STh + STh2o + STdad-2 → STnh4 + STdin  (cytosol)
   Genes: stu0750

470. purine nucleoside phosphorylase Deoxyinosine
   STpi + STdin ⇌ ST2dr1p + SThxan  (cytosol)
   Genes: stu0941 or stu1113 or stu1117

471. purine nucleoside phosphatase deoxyuridine
   STpi + STduri ⇌ STura + ST2dr1p  (cytosol)
   Genes: stu0941 or stu1113 or stu1117

472. phosphopentomutase deoxyribose
   ST2dr1p ⇌ ST2dr5p  (cytosol)
   Genes: stu1120

473. deoxyribose phosphate aldolase
   ST2dr5p → STacald + STg3p  (cytosol)
   Genes: stu0806

474. fructose bisphosphate aldolase
   STfdp ⇌ STdhap + STg3p  (cytosol)
   Genes: stu1899

475. glycerol 3 phosphate dehydrogenase NAD
   STnad + STglyc3p ⇌ STh + STnadh + STdhap  (cytosol)
   Genes: stu1832

476. triose phosphate isomerase
   STdhap ⇌ STg3p  (cytosol)
   Genes: stu0488

477. glyceraldehyde 3 phosphate dehydrogenase NAD
   STnad + STpi + STg3p ⇌ STh + STnadh + ST13dpg  (cytosol)
   Genes: stu1788

478. CDP Diacylglycerol synthetase Lactis specific
   STh + 0.01 STpa_LLA + STctp ⇌ STppi + 0.01 STcdpdag_LLA  (cytosol)
   Genes: stu0198

479. Phosphatidylglycerol synthase lactis specific
   0.01 STcdpdag_LLA + STglyc3p ⇌ STh + STcmp + 0.01 STpgp_LLA  (cytosol)
   Genes: stu2010

480. 5 nucleotidase CMP
   STh2o + STcmp → STpi + STcytd  (cytosol)
   Genes: stu0979

481. cytidine kinase ATP
   STatp + STcytd → STh + STadp + STcmp  (cytosol)
   Genes: stu1260

482. deoxycytidine deaminase
   STh + STh2o + STdcyt → STnh4 + STduri  (cytosol)
   Genes: stu0807

483. deoxyuridine kinase ATPDeoxyuridine
   STatp + STduri → STh + STadp + STdump  (cytosol)
   Genes: stu0751

484. 5 nucleotidase dUMP
   STh2o + STdump → STpi + STduri  (cytosol)
   Genes: stu0979

485. glycogen phosphorylase
   STpi + STglycogen → STg1p  (cytosol)
   Genes: stu1012

486. glucose 1 phosphate thymidylyltransferase
   STh + STdttp + STg1p → STppi + STdtdpglc  (cytosol)
   Genes: stu1244

487. dTDPglucose 4 6 dehydratase
   STdtdpglc → STh2o + STdtdpddg  (cytosol)
   Genes: stu1242

488. dTDP 4 dehydrorhamnose 3 5 epimerase
   STdtdpddg ⇌ STdtdpddm  (cytosol)
   Genes: stu1243 or stu1483

489. dTDP 4 dehydrorhamnose reductase
   STnadp + STdtdp6dm ⇌ STh + STnadph + STdtdpddm  (cytosol)
   Genes: stu1243 or stu1483

490. Dodecanoyl acyl carrier protein malonyl CoA C acyltransferase
   STh + STnadh + ST2tddacp → STnad + STddeacp  (cytosol)

491. Dodecanoyl acyl carrier proteinmalonyl acyl carrier protein C acyltransferase
   STh + STddeacp + STmalacp → STco2 + STacp + ST3oxtdacp  (cytosol)
   Genes: stu0388

492. 3R 3 Hydroxytetradecanoyl acyl carrier proteinNADP oxidoreductase
   STh + STnadph + ST3oxtdacp → STnadp + ST3htdacp  (cytosol)
   Genes: stu0387

493. 3R 3 Hydroxypalmitoyl acyl carrier protein hydro lyase
   ST3htdacp → STh2o + ST2ttdeacp  (cytosol)
   Genes: stu0390

494. Fatty acid enoyl isomerase FabM reaction
   ST2ttdeacp ⇌ ST2ctdeacp  (cytosol)

495. 1 Acyl glycerol 3 phosphate acyltransferase lactis specific specific
   0.03 ST2chdeacp + 0.44 ST2cocdacp + 0.005 ST2ctdeacp + 0.01 STagly3p_LLA + 0.13 STcpocdacp + 0.295 SThdeacp + 0.01 STocdacp + 0.09 STtdeacp → STacp + 0.01 STpa_LLA  (cytosol)
   Genes: stu1563

496. phosphatidic acid phosphatase
   STh2o + 0.01 STpa_LLA → STpi + 0.01 ST12dgr_LLA  (cytosol)

497. 1 2 diacylglycerol 3 glucosyltransferase Lactis specific
   2 STudpg + 0.01 ST12dgr_LLA → 2 STh + 2 STudp + 0.01 STd12dg_LLA  (cytosol)
   Genes: stu1485 and stu0569 and stu0570

498. Lipoteichoic acid synthase LPL specific
   0.16 STpg_LLA + 0.01 STd12dg_LLA → 0.16 ST12dgr_LLA + 0.01 STLTA_LLA  (cytosol)

499. Diacylglycerol kinase Lactis specific
   STatp + 0.01 ST12dgr_LLA → STh + STadp + 0.01 STpa_LLA  (cytosol)
   Genes: stu0618

500. Decanoyl acyl carrier proteinmalonyl CoA C acyltransferase
   STh + STnadh + ST2tdeacp → STnad + STdecacp  (cytosol)

501. Decanoyl acyl carrier proteinmalonyl acyl carrier protein C acyltransferase
   STh + STdecacp + STmalacp → STco2 + STacp + ST3oxddacp  (cytosol)
   Genes: stu0388

502. 3R 3 Hydroxydodecanoyl acyl carrier proteinNADP oxidoreductase
   STh + STnadph + ST3oxddacp → STnadp + ST3hddacp  (cytosol)
   Genes: stu0387

503. 3R 3 Hydroxybutanoyl acyl carrier protein hydro lyase
   ST3hddacp → STh2o + ST2tddacp  (cytosol)
   Genes: stu0390

504. ADPribose diphosphatase
   STh2o + STadprib → 2 STh + STamp + STr5p  (cytosol)
   Genes: stu0564

505. dihydrodipicolinate reductase NADPH
   STh + STnadph + ST23dhdp → STnadp + STthdp  (cytosol)
   Genes: stu0424

506. dihydrofolate reductase
   STnadp + STdhf ⇌ STnadph + STfol  (cytosol)
   Genes: stu0579

507. folate transport via proton simport
   STh [extracellular space] + STfol [extracellular space] ⇌ STh [cytosol] + STfol [cytosol]

508. dihydroorotase
   STh2o + STdhor-S ⇌ STh + STcbasp  (cytosol)
   Genes: stu1054

509. 2 dehydropantoate 2 reductase
   STh + STnadph + ST2dhp → STnadp + STpant-R  (cytosol)
   Genes: stu0092

510. glutathione disulfide reductase
   STnadp + 2 STgthrd ⇌ STh + STnadph + STgthox  (cytosol)
   Genes: stu0408

511. enoyl CoA hydratase bacterial
   STh + STh2o + ST2mp2coa ⇌ SThibcoa  (cytosol)
   Genes: stu0380

512. flavin reductase
   STh + STnadph + STribflv → STnadp + STribflvRD  (cytosol)
   Genes: stu1149

513. Hydroxymethylglutaryl CoA reductase
   STcoa + 2 STnadp + STmev-R ⇌ 2 STh + 2 STnadph + SThmgcoa  (cytosol)
   Genes: stu0576

514. FMN adenylyltransferase
   STh + STatp + STfmn → STppi + STfad  (cytosol)
   Genes: stu0996

515. galactose 1 phosphate uridylyltransferase
   STh + STutp + STgal1p ⇌ STppi + STudpgal  (cytosol)
   Genes: stu1401

516. UTP glucose 1 phosphate uridylyltransferase
   STh + STutp + STg1p ⇌ STppi + STudpg  (cytosol)
   Genes: stu1833

517. orotate phosphoribosyltransferase
   STppi + STorot5p ⇌ STprpp + STorot  (cytosol)
   Genes: stu0968

518. dihydoorotic acid dehydrogenase
   STo2 + STdhor-S ⇌ STh2o2 + STorot  (cytosol)
   Genes: (stu0954 and stu0955) or stu1207

519. anthranilate phosphoribosyltransferase
   STprpp + STanth → STppi + STpran  (cytosol)
   Genes: stu1591

520. inorganic diphosphatase
   STh2o + STppi → STh + 2 STpi  (cytosol)
   Genes: stu0372

521. formate transport in via proton symport
   STh [extracellular space] + STfor [extracellular space] ⇌ STh [cytosol] + STfor [cytosol]

522. formate tetrahydrofolate ligase
   STatp + STthf + STfor → STadp + STpi + ST10fthf  (cytosol)
   Genes: stu0791

523. phosphoribosylglycinamide formyltransferase
   ST10fthf + STgar ⇌ STh + STthf + STfgam  (cytosol)
   Genes: stu0034

524. phosphoribosylformylglycinamidine synthase
   STatp + STh2o + STgln-L + STfgam → 2 STh + STadp + STpi + STglu-L + STfpram  (cytosol)
   Genes: stu0031

525. phosphoribosylaminoimidazole synthetase
   STatp + STfpram → STh + STadp + STpi + STair  (cytosol)
   Genes: stu0033

526. 4 amino 5 hydroxymethyl 2 methylpyrimidine synthetase
   STh2o + STair → STpi + ST4ahmmp + STgcald + 0.5 STo2  (cytosol)
   Genes: stu0747

527. hydroxymethylpyrimidine kinase ATP
   STatp + ST4ahmmp → STh + STadp + ST4ampm  (cytosol)
   Genes: stu0123

528. phosphomethylpyrimidine kinase
   STatp + ST4ampm → STadp + ST2mahmp  (cytosol)
   Genes: stu0123

529. fumarate reductase NADH
   STh + STnadh + STfum ⇌ STnad + STsucc  (cytosol)

530. IMP dehydrogenase
   STnad + STh2o + STimp → STh + STnadh + STxmp  (cytosol)

531. L glutamate 5 semialdehyde dehydratase spontaneous
   STglu5sa ⇌ STh + STh2o + ST1pyr5c  (cytosol)

532. pyrroline 5 carboxylate reductase
   2 STh + STnadph + ST1pyr5c ⇌ STnadp + STpro-L  (cytosol)
   Genes: stu1852

533. homoserine dehydrogenase NADPH
   STnadp + SThom-L ⇌ STh + STnadph + STaspsa  (cytosol)
   Genes: stu0469

534. dihydrodipicolinate synthase
   STpyr + STaspsa → STh + 2 STh2o + ST23dhdp  (cytosol)
   Genes: stu1297

535. N acetylglucosamine 6 phosphate deacetylase
   STacgam6p + STh2o → STac + STgam6p  (cytosol)
   Genes: stu0501

536. cysteine synthase Selenide
   STacser + STseln ⇌ STac + STscys-L  (cytosol)
   Genes: stu0846 or stu0366

537. O Acetyl L homoserine acetate lyase adding methanethiol
   STh2s + STachms ⇌ STh + STac + SThcys-L  (cytosol)
   Genes: stu0987

538. glutamate 5 semialdehyde dehydrogenase
   STh + STnadph + STglu5p → STpi + STnadp + STglu5sa  (cytosol)
   Genes: stu1710

539. isocitrate dehydrogenase NADP
   STicit + STnadp → STco2 + STakg + STnadph  (cytosol)
   Genes: stu1266 Closed in the default model.

540. succinyldiaminopimelate transaminase
   STakg + STsl26da ⇌ STglu-L + STsl2a6o  (cytosol)
   Genes: stu0463

541. glutamate racemase
   STglu-D ⇌ STglu-L  (cytosol)
   Genes: stu0255

542. Glutamyl tRNA synthetase
   STatp + STglu-L + STtrnaglu → STh + STamp + STppi + STglutrna  (cytosol)
   Genes: stu1814

543. GMP reductase
   2 STh + STnadph + STgmp → STnh4 + STimp + STnadp  (cytosol)
   Genes: stu2016

544. 5 nucleotidase IMP
   STh2o + STimp → STpi + STins  (cytosol)
   Genes: stu0979

545. ornithine carbamoyltransferase
   STcbp + STorn ⇌ STh + STpi + STcitr-L  (cytosol)
   Genes: stu0603

546. 3R 3 Hydroxybutanoyl acyl carrier proteinNADP oxidoreductase
   STh + STnadph + STaaacp → STnadp + ST3hbacp  (cytosol)
   Genes: stu0387

547. 3R 3 Hydroxybutanoyl acyl carrier protein hydro lyase
   ST3hbacp → STh2o + ST2beacp  (cytosol)
   Genes: stu0390

548. agmatinase
   STh2o + STagm → STptrc + STurea  (cytosol)
   Genes: stu0921

549. Urea transport via facilitate diffusion
   STurea [extracellular space] ⇌ STurea [cytosol]
   Genes: stu0280

550. adenosylhomocysteine nucleosidase
   STh2o + STahcys → STade + STrhcys  (cytosol)
   Genes: stu0566

551. purine nucleoside phosphorylase Deoxyadenosine
   STpi + STdad-2 ⇌ STade + ST2dr1p  (cytosol)
   Genes: stu0941 or stu1113 or stu1117

552. purine nucleoside phosphorylase Deoxyguanosine
   STpi + STdgsn ⇌ ST2dr1p + STgua  (cytosol)
   Genes: stu0941 or stu1113 or stu1117

553. guanine phosphoribosyltransferase
   STprpp + STgua → STppi + STgmp  (cytosol)
   Genes: stu0011

554. 5 nucleotidase GMP
   STh2o + STgmp → STpi + STgsn  (cytosol)
   Genes: stu0979

555. purine nucleoside phosphorylase Guanosine
   STpi + STgsn ⇌ STgua + STr1p  (cytosol)
   Genes: stu0941 or stu1113 or stu1117

556. phosphopentomutase
   STr1p ⇌ STr5p  (cytosol)
   Genes: stu1120

557. pseudouridylate synthase
   STr5p + STura → STh2o + STpsd5p  (cytosol)
   Genes: stu0995 or stu1456 or stu1505 or stu0522 or stu0211 or stu0122 or stu0262

558. L arginine transport via ABC system
   STatp [cytosol] + STh2o [cytosol] + STarg-L [extracellular space] → STh [cytosol] + STadp [cytosol] + STpi [cytosol] + STarg-L [cytosol]
   Genes: stu1492 or stu1494 or stu1495

559. 3R 3 Hydroxydecanoyl acyl carrier proteinNADP oxidoreductase
   STh + STnadph + ST3oxdeacp → STnadp + ST3hdeacp  (cytosol)
   Genes: stu0387

560. 3R 3 Hydroxybutanoyl acyl carrier protein hydro lyase
   ST3hdeacp → STh2o + ST2tdeacp  (cytosol)
   Genes: stu0390

561. L aspartate transport via ABC system
   STatp [cytosol] + STh2o [cytosol] + STasp-L [extracellular space] → STh [cytosol] + STadp [cytosol] + STpi [cytosol] + STasp-L [cytosol]
   Genes: (stu0605 and stu0606) or (stu0875 and stu0876 and stu0877) or (stu0158 and stu0159) or (stu1161 and stu1162 and stu1163 and stu1164) or (stu1579 and stu1580 and stu1581 and stu1582) or (stu1652 and stu1653 and stu1654)

562. aspartate carbamoyltransferase
   STasp-L + STcbp → STh + STpi + STcbasp  (cytosol)
   Genes: stu0525

563. Hexadecanoyl acyl carrier proteinmalonyl CoA C acyltransferase
   STh + STnadh + ST2thdeacp → STnad + SThdeacp  (cytosol)

564. glycerol 3 phosphate acyltransferase Lactis specific
   0.03 ST2chdeacp + 0.44 ST2cocdacp + 0.005 ST2ctdeacp + 0.13 STcpocdacp + 0.295 SThdeacp + 0.01 STocdacp + 0.09 STtdeacp + STglyc3p → STacp + 0.01 STagly3p_LLA  (cytosol)

565. Hexadecanoyl acyl carrier proteinmalonyl acyl carrier protein C acyltransferase
   STh + SThdeacp + STmalacp → STco2 + STacp + ST3oxocdacp  (cytosol)
   Genes: stu0388

566. 3R 3 Hydroxyoctadecanoyl acyl carrier proteinNADP oxidoreductase
   STh + STnadph + ST3oxocdacp → STnadp + ST3hocdacp  (cytosol)
   Genes: stu0387

567. 3R 3 Hydroxyoctadecanoyl acyl carrier protein hydro lyase
   ST3hocdacp → STh2o + ST2tocdacp  (cytosol)
   Genes: stu0390

568. Fatty acid enoyl isomerase FabM reaction 181
   ST2tocdacp ⇌ ST2cocdacp  (cytosol)

569. cyclopropane fatty acid synthase n180
   ST2cocdacp + STamet → STh + STcpocdacp + STahcys  (cytosol)
   Genes: stu0128

570. 3R 3 Hydroxypalmitoyl acyl carrier proteinNADP oxidoreductase
   STh + STnadph + ST3oxhdacp → STnadp + ST3hpaacp  (cytosol)
   Genes: stu0387

571. 3R 3 Hydroxypalmitoyl acyl carrier protein hydro lyase
   ST3hpaacp → STh2o + ST2thdeacp  (cytosol)
   Genes: stu0390

572. Fatty acid enoyl isomerase FabM reaction
   ST2thdeacp ⇌ ST2chdeacp  (cytosol)

573. ATP maintenance requirment
   STatp + STh2o → STh + STadp + STpi  (cytosol)

574. Hydroxymethylglutaryl CoA synthase
   STh + STcoa + SThmgcoa ⇌ STaccoa + STaacoa + STh2o  (cytosol)
   Genes: stu0577

575. acetyl CoA C acetyltransferase
   2 STaccoa → STaacoa + STcoa  (cytosol)

576. pyruvate dehydrogenase
   STnad + STcoa + STpyr → STnadh + STaccoa + STco2  (cytosol)
   Genes: stu1050 and stu1051 and stu1049 and stu1048

577. citrate synthase
   STaccoa + STh2o + SToaa → STh + STcoa + STcit  (cytosol)
   Genes: stu1267

578. aconitase
   STcit ⇌ STicit  (cytosol)
   Genes: stu1268

579. Formate C acetyltransferase
   STcoa + STpyr ⇌ STaccoa + STfor  (cytosol)
   Genes: stu1640 and stu1657

580. glucosamine 1 phosphate N acetyltransferase
   STaccoa + STgam1p → STh + STcoa + STacgam1p  (cytosol)
   Genes: stu0563

581. UDP N acetylglucosamine diphosphorylase
   STh + STutp + STacgam1p → STuacgam + STppi  (cytosol)
   Genes: stu0563

582. pantetheine phosphate adenylyltransferase
   STh + STatp + STpan4p ⇌ STppi + STdpcoa  (cytosol)
   Genes: stu1648

583. dephospho CoA kinase
   STatp + STdpcoa → STh + STcoa + STadp  (cytosol)
   Genes: stu0621

584. serine O acetyltransferase
   STaccoa + STser-L ⇌ STcoa + STacser  (cytosol)
   Genes: stu0083 and stu0848

585. cysteine synthase
   STacser + STh2s → STh + STac + STcys-L  (cytosol)
   Genes: stu0846 or stu0366

586. Cysteinyl tRNA synthetase
   STatp + STcys-L + STtrnacys → STh + STamp + STppi + STcystrna  (cytosol)
   Genes: stu0084

587. indole 3 glycerol phosphate synthase
   STh + ST2cpr5p → STco2 + STh2o + ST3ig3p  (cytosol)
   Genes: stu1590

588. tryptophan synthase indoleglycerol phosphate
   STser-L + ST3ig3p → STh2o + STg3p + STtrp-L  (cytosol)
   Genes: stu1588 and stu1587

589. transketolase
   STr5p + STxu5p-D ⇌ STg3p + STs7p  (cytosol)
   Genes: stu0312

590. transketolase
   STe4p + STxu5p-D ⇌ STg3p + STf6p  (cytosol)
   Genes: stu0312

591. glutamine fructose 6 phosphate transaminase
   STgln-L + STf6p → STglu-L + STgam6p  (cytosol)
   Genes: stu0873

592. glucosamine 6 phosphate deaminase
   STh2o + STgam6p → STnh4 + STf6p  (cytosol)
   Genes: stu0541

593. mannose 6 phosphate isomerase
   STman6p ⇌ STf6p  (cytosol)
   Genes: stu1732

594. phosphofructokinase
   STatp + STf6p → STh + STadp + STfdp  (cytosol)
   Genes: stu1197

595. L lactate dehydrogenase
   STnad + STlac-L ⇌ STh + STnadh + STpyr  (cytosol)
   Genes: stu1280

596. Octanoyl acyl carrier proteinmalonyl acyl carrier protein C acyltransferase decarboxylating
   STh + STmalacp + SToctacp → STco2 + STacp + ST3oxdeacp  (cytosol)
   Genes: stu0388

597. Tetradecanoyl acyl carrier proteinmalonyl acyl carrier protein C acyltransferase
   STh + STtdeacp + STmalacp → STco2 + STacp + ST3oxhdacp  (cytosol)
   Genes: stu0388